AGORA 1.03 Parabacteroides johnsonii DSM 18315: Arginine and proline metabolism
Organism: Parabacteroides johnsonii DSM 18315
21 reactions and 18 genes.

- 5-Deoxyadenosine + H2O → 5-deoxyribose + Adenine in the cytosol. 5-deoxyadenosine nuclosidase, no gene assigned.
- N(2)-acetyl-L-ornithine + Carbamoyl phosphate → N-Acetyl-L-citrulline + phosphate in the cytosol. N-acetylornithine carbamoyltransferase, encoded by 537006.5.peg.3237.
- N(2)-acetyl-L-ornithine + 2-Oxoglutarate ⇌ 2-acetamido-5-oxopentanoate + L-glutamate(1-) in the cytosol. acetylornithine transaminase (EC 2.6.1.11), encoded by 537006.5.peg.3222.
- ATP + L-glutamate(1-) → ADP + L-Glutamate 5-phosphate in the cytosol. glutamate 5-kinase (EC 2.7.2.11), encoded by 537006.5.peg.3234.
- L-Glutamate 5-phosphate + H+ + NADPH ⇌ L-Glutamate 5-semialdehyde + NADP+ + phosphate in the cytosol. Glutamate-5-semialdehyde dehydrogenase, reversible, encoded by 537006.5.peg.3236.
- N(2)-acetyl-L-ornithine + L-glutamate(1-) ⇌ N-acetyl-L-glutamate(2-) + Ornithine in the cytosol. ornithine transacetylase (EC 2.3.1.35), encoded by 537006.5.peg.362.
- N-acetyl-L-glutamate(2-) + ATP → N-acetyl-L-gamma-glutamyl phosphate(3-) + ADP in the cytosol. acetylglutamate kinase (EC 2.7.2.8), encoded by 537006.5.peg.2503.
- Ornithine + Succinate → H2O + N2-Succinyl-L-ornithine in the cytosol. putative succinylornthine synthesis (hypothetical reaction), no gene assigned.
- Carbamoyl phosphate + N2-Succinyl-L-ornithine → phosphate + N-succinyl-L-citrulline in the cytosol. N-succinyl-L-ornithine transcarbamylase, no gene assigned.
- H2O + N-succinyl-L-citrulline → L-citrulline + H+ + Succinate in the cytosol. N-succinyl-L-citrulline desuccinylase (spontaneous), no gene assigned.
- L-argininium(1+) + H+ → agmatinium(2+) + CO2 in the cytosol. arginine decarboxylase (EC 4.1.1.19), encoded by 537006.5.peg.2554.
- agmatinium(2+) + H2O → N-Carbamoylputrescine + Ammonium in the cytosol. Agmantine deiminase, encoded by 537006.5.peg.1980.
- H2O + 2 H+ + N-Carbamoylputrescine → CO2 + Ammonium + Putrescine in the cytosol. N-Carbamoylputrescine amidase, encoded by 537006.5.peg.1981.
- 2-Oxoglutarate + erythro-4-hydroxy-L-glutamate(1-) → 4-hydroxy-2-oxoglutarate(2-) + L-glutamate(1-) in the cytosol. L-Erythro-4-Hydroxyglutamate:2-Oxoglutarate Aminotransferase (EC 2.6.1.23), encoded by 537006.5.peg.1769 or 537006.5.peg.2640 or 537006.5.peg.3601 or 537006.5.peg.706 or 537006.5.peg.970.
- 4-hydroxy-2-oxoglutarate(2-) ⇌ glyoxylate + pyruvate in the cytosol. 2-dehydro-3-deoxy-phosphogluconate aldolase (EC 4.1.3.16, 4.1.3.42), encoded by 537006.5.peg.317.
- trans-4-hydroxy-L-proline → 1-Pyrroline-5-carboxylate + H2O + H+ in the cytosol. Hydroxyproline dehydratase, no gene assigned.
- NADP+ + L-proline ⇌ 1-Pyrroline-5-carboxylate + 2 H+ + NADPH in the cytosol. L-ProlineNADP+ 5-oxidoreductase, encoded by 537006.5.peg.3228.
- 5-Methylthio-5-deoxy-D-ribose 1-phosphate ⇌ 5-Methylthio-5-deoxy-D-ribulose 1-phosphate in the cytosol. 5-Methylthioribose-1-Phosphate Isomerase (EC 5.3.1.23), encoded by 537006.5.peg.3293.
- NAD+ + L-proline → 1-Pyrroline-5-carboxylate + 2 H+ + NADH in the cytosol. L-ProlineNAD+ 5-Oxidoreductase (EC 1.5.1.2, 1.5.99.8), encoded by 537006.5.peg.3228.
- Acetyl-CoA + Spermidine → N(1)-acetylspermidinium(2+) + CoA + H+ in the cytosol. Spermidine acetyltransferase (EC 2.3.1.57), encoded by 537006.5.peg.1767.
- Acetyl-CoA + Spermidine → CoA + H+ + N(8)-acetylspermidinium(2+) in the cytosol. Spermidine acetyltransferase (N8) (EC 2.3.1.57, 2.6.1.29), encoded by 537006.5.peg.1767.